Vitamin B6 metabolism in an organism or community that the file does not name
Subsystem of Peptoniphilus_1 (cgj-tang/MAMBO_MCMC_run), a genome-scale metabolic model of an organism or community that the file does not name. It holds 4 reactions and 2 genes.
The model file names no subsystems; reactions are grouped by the subsystem or pathway that their identifiers have in BiGG, VMH, KEGG or MetaCyc, so a group may be only a fragment of its pathway.

1. O-Phospho-4-hydroxy-L-threonine phospho-lyase (adding water) (rxn03446_c0), EC 4.2.3.1
   H2O + 4-(Phosphonooxy)-threonine -> Phosphate + H+ + 4-Hydroxy-L-threonine  (cytosol_0)
   Genes: kb|g.2614.peg.1534

2. D-erythrose 4-phosphate:NAD+ oxidoreductase (rxn01331_c0), EC 1.2.1.72
   H2O + NAD + D-Erythrose4-phosphate -> NADH + 2 H+ + 4-Phosphoerythronate  (cytosol_0)
   Genes: kb|g.2614.peg.839

3. rxn05116 (rxn05116_c0)
   H+ + 2-Amino-3-oxo-4-phosphonooxybutyrate -> CO2 + 3-Amino-2-oxopropyl phosphate  (cytosol_0)
   Genes: unknown gene

4. rxn05144 (rxn05144_c0)
   L-Glutamine + Glyceraldehyde3-phosphate + D-Ribulose5-phosphate -> 3 H2O + Phosphate + Pyridoxal phosphate + L-Glutamate + 2 H+  (cytosol_0)
   Genes: unknown gene

Genes: kb|g.2614.peg.1534, kb|g.2614.peg.839